Tyrosine metabolism - Novosphingobium sp. ES2-1
KEGG pathway novo00350
Organism: Novosphingobium sp. ES2-1 (Prokaryotes > Bacteria > Alphaproteobacteria > Novosphingobium)
Genes are placed on KEGG's reference pathway by orthology. The organism may not use every step.
Only part of this genome's gene assignments is listed here.
Class: Metabolism > Amino acid metabolism

## Tyrosine degradation, tyrosine => homogentisate (module M00044, partly present)
1. L-Tyrosine <=> 3-(4-Hydroxyphenyl)pyruvate. L-Tyrosine + 2-Oxoglutarate <=> 3-(4-Hydroxyphenyl)pyruvate + L-Glutamate (R00734, EC 2.6.1.1, 2.6.1.57, 2.6.1.9). Catalysed by aspartate aminotransferase: IM701_01290; histidinol-phosphate aminotransferase: IM701_13700; aromatic-amino-acid transaminase: IM701_12515.
2. 3-(4-Hydroxyphenyl)pyruvate => Homogentisate. 3-(4-Hydroxyphenyl)pyruvate + Oxygen <=> Homogentisate + CO2 (R02521, EC 1.13.11.27). Catalysed by 4-hydroxyphenylpyruvate dioxygenase: hppD (IM701_04830).
3. Homogentisate => 4-Maleylacetoacetate. Reaction R02519.
4. 4-Maleylacetoacetate <=> 4-Fumarylacetoacetate (R03181, EC 5.2.1.2). Catalysed by maleylacetoacetate isomerase: maiA (IM701_12605).
5. 4-Fumarylacetoacetate => Acetoacetate + Fumarate. Acetoacetate + Fumarate <=> 4-Fumarylacetoacetate + H2O (R01364, EC 3.7.1.2). Catalysed by fumarylacetoacetate (FAA) hydrolase: IM701_04035.

## Further reactions
  2-Hydroxy-5-carboxymethylmuconate semialdehyde <=> 5-Carboxymethyl-2-hydroxymuconate. 2-Hydroxy-5-carboxymethylmuconate semialdehyde + NAD+ + H2O <=> 5-Carboxymethyl-2-hydroxymuconate + NADH + H+ (R04418, EC 1.1.1.312). Catalysed by 2-hydroxy-4-carboxymuconate semialdehyde hemiacetal dehydrogenase: IM701_02465.
  4-Hydroxyphenylacetaldehyde => 4-Hydroxyphenylethanol. 4-Hydroxyphenylethanol + NAD+ <=> 4-Hydroxyphenylacetaldehyde + NADH + H+ (R04304, EC 1.1.1.90). Catalysed by aryl-alcohol dehydrogenase: IM701_15955, IM701_17455, IM701_21195.
  2-Hydroxy-5-carboxymethylmuconate semialdehyde <=> 5-Carboxymethyl-2-hydroxymuconate. 2-Hydroxy-5-carboxymethylmuconate semialdehyde + NADP+ + H2O <=> 5-Carboxymethyl-2-hydroxymuconate + NADPH + H+ (R04419, EC 1.1.1.312). Catalysed by 2-hydroxy-4-carboxymuconate semialdehyde hemiacetal dehydrogenase: IM701_02465.
  2-Hydroxyhepta-2,4-dienedioate => 2,4-Dihydroxyhept-2-enedioate. 2-Hydroxyhepta-2,4-dienedioate + H2O <=> 2,4-Dihydroxyhept-2-enedioate (R06897, EC 4.2.1.-). Catalysed by 2-oxo-hept-3-ene-1,7-dioate hydratase: hpaH (IM701_21125).
  2,4-Dihydroxyhept-2-enedioate => Succinate semialdehyde. Succinate semialdehyde + Pyruvate <=> 2,4-Dihydroxyhept-2-enedioate (R01647, EC 4.1.2.52). Catalysed by 4-hydroxy-2-oxoheptanedioate aldolase: IM701_04555, IM701_21130.
  Succinate semialdehyde => Succinate. Succinate semialdehyde + NAD+ + H2O <=> Succinate + NADH + H+ (R00713, EC 1.2.1.16). Catalysed by succinate-semialdehyde dehydrogenase / glutarate-semialdehyde dehydrogenase: IM701_12490, IM701_16430, IM701_21070.
  Succinate semialdehyde => Succinate. Succinate semialdehyde + NADP+ + H2O <=> Succinate + NADPH + H+ (R00714, EC 1.2.1.16, 1.2.1.79). Catalysed by succinate-semialdehyde dehydrogenase / glutarate-semialdehyde dehydrogenase: IM701_12490, IM701_16430, IM701_21070.
  2-Oxohept-3-enedioate => 2,4-Dihydroxyhept-2-enedioate. 2-Oxohept-3-enedioate + H2O <=> 2,4-Dihydroxyhept-2-enedioate (R04132, EC 4.2.1.-). Catalysed by 2-oxo-hept-3-ene-1,7-dioate hydratase: hpaH.
  3,4-Dihydroxyphenylethyleneglycol <=> 3,4-Dihydroxymandelaldehyde. 3,4-Dihydroxyphenylethyleneglycol + NAD+ <=> 3,4-Dihydroxymandelaldehyde + NADH + H+ (R04880, EC 1.1.1.1). Catalysed by S-(hydroxymethyl)glutathione dehydrogenase / alcohol dehydrogenase: IM701_03645, IM701_12085, IM701_18050.
